SRR9219969.asm1 (Gibbons-Lab/2021_microbiome_course_data): Vitamin B12 and protoheme metabolism
Organism: an organism or community that the file does not name
3 reactions and 2 genes.
The model file names no subsystems; reactions are grouped by the subsystem or pathway that their identifiers have in BiGG, VMH, KEGG or MetaCyc, so a group may be only a fragment of its pathway.

1. GDOCBIK
   Adenosyl cobinamide + GTP <=> Adenosyl cobinamide phosphate + GDP + H+  (cytosol)
   Genes: k141_35_84

2. SAMU3
   S-Adenosyl-L-methionine + 7 H+ + Uroporphyrinogen III => S-Adenosyl-L-homocysteine + Precorrin-1  (cytosol)
   Genes: k141_68_31

3. ALMPC
   S-Adenosyl-L-methionine + Precorrin-1 => S-Adenosyl-L-homocysteine + Dihydrosirohydrochlorin + 8 H+  (cytosol)
   Genes: k141_68_31

Genes: k141_68_31, k141_35_84